Urea cycle/amino group metabolism in Saccharomyces cerevisiae S288C
Subsystem of lgmodiMM904_NADcorrected_1127_MTHFDi (tlawrence3/Tasmanian-Devil), a genome-scale metabolic model of Saccharomyces cerevisiae S288C. It holds 4 reactions and 3 genes.
The model file names no subsystems; reactions are grouped by the subsystem or pathway that their identifiers have in BiGG, VMH, KEGG or MetaCyc, so a group may be only a fragment of its pathway.

- N Acetyl L glutamyl 5 phosphate + H + Nicotinamide adenine dinucleotide phosphate reduced → N Acetyl L glutamate 5 semialdehyde + NADP+ + Phosphate in the mitochondrion. N acetyl g glutamyl phosphate reductase  irreversible  mitochondrial (EC 1.2.1.38), encoded by ARG56.
- L_Arginine + H2O → Ornithine + Urea in the cytosol. Arginase (EC 3.5.3.1), encoded by CAR1.
- CO2 + H2O ⇌ H + Bicarbonate in the mitochondrion. HCO3 equilibration reaction (EC 4.2.1.1), no gene assigned.
- S_Adenosylmethioninamine + Spermidine → 5_Methylthioadenosine + H + Spermine in the cytosol. Spermine synthase (EC 2.5.1.16, 2.5.1.22), encoded by SPE4.